A KEGG organism pathway
Organism: Streptococcus constellatus subsp. pharyngis C1050 (Prokaryotes > Bacteria > Bacilli > Streptococcus)
Genes are placed on KEGG's reference pathway by orthology. The organism may not use every step.

## Reaction sequence 1
(1) UDP => dUDP. dUDP + Thioredoxin disulfide + H2O <=> Thioredoxin + UDP (R02018, EC 1.17.4.1). Catalysed by ribonucleoside-diphosphate reductase alpha chain: nrdE (SCI_1393); ribonucleoside-diphosphate reductase beta chain: nrdF (SCI_1395).
(2) dUDP <=> dUTP. ATP + dUDP <=> ADP + dUTP (R02331, EC 2.7.4.6). Catalysed by nucleoside-diphosphate kinase: ndk (SCI_1027).
(3) dUTP => dUMP. dUTP + H2O <=> dUMP + Diphosphate (R02100, EC 3.6.1.23). Catalysed by dUTP diphosphatase: dut (SCI_1748).
(4) dUMP => dTMP. dUMP + 5,10-Methylenetetrahydrofolate <=> Dihydrofolate + dTMP (R02101, EC 2.1.1.45). Catalysed by thymidylate synthase: thyA (SCI_1048).
(5) dTMP => dTDP. ATP + dTMP <=> ADP + dTDP (R02094, EC 2.7.4.9). Catalysed by dTMP kinase: tmk (SCI_0526).
(6) dTDP <=> dTTP. ATP + dTDP <=> ADP + dTTP (R02093, EC 2.7.4.6). Catalysed by nucleoside-diphosphate kinase: ndk.

## Reaction sequence 2
(1) UMP <=> UDP. ATP + UMP <=> ADP + UDP (R00158, EC 2.7.4.22). Catalysed by uridylate kinase: pyrH (SCI_0569).
(2) UDP <=> UTP. ATP + UDP <=> ADP + UTP (R00156, EC 2.7.4.6). Catalysed by nucleoside-diphosphate kinase: ndk.
(3) UTP => CTP. ATP + UTP + Ammonia <=> ADP + Orthophosphate + CTP (R00571, EC 6.3.4.2). Catalysed by CTP synthase: pyrG (SCI_1609). Alternatively: ATP + UTP + L-Glutamine + H2O <=> ADP + Orthophosphate + CTP + L-Glutamate (R00573, EC 6.3.4.2). Catalysed by CTP synthase: pyrG.
(4) CTP <=> CDP. ATP + CDP <=> ADP + CTP (R00570, EC 2.7.4.6). Catalysed by nucleoside-diphosphate kinase: ndk.

## Reaction sequence 3
(1) ADP => dADP. dADP + Thioredoxin disulfide + H2O <=> Thioredoxin + ADP (R02017, EC 1.17.4.1). Catalysed by ribonucleoside-diphosphate reductase alpha chain: nrdE; ribonucleoside-diphosphate reductase beta chain: nrdF.
(2) dADP => dATP. ATP + dADP <=> ADP + dATP (R01137, EC 2.7.4.6). Catalysed by nucleoside-diphosphate kinase: ndk.
(3) New starting compound: GDP => dGDP. dGDP + Thioredoxin disulfide + H2O <=> GDP + Thioredoxin (R02019, EC 1.17.4.1). Catalysed by ribonucleoside-diphosphate reductase alpha chain: nrdE; ribonucleoside-diphosphate reductase beta chain: nrdF.
(4) dGDP => dGTP. ATP + dGDP <=> ADP + dGTP (R01857, EC 2.7.4.6). Catalysed by nucleoside-diphosphate kinase: ndk.
(5) New starting compound: CDP => dCDP. dCDP + Thioredoxin disulfide + H2O <=> Thioredoxin + CDP (R02024, EC 1.17.4.1). Catalysed by ribonucleoside-diphosphate reductase alpha chain: nrdE; ribonucleoside-diphosphate reductase beta chain: nrdF.
(6) dCDP <=> dCTP. ATP + dCDP <=> ADP + dCTP (R02326, EC 2.7.4.6). Catalysed by nucleoside-diphosphate kinase: ndk.
(7) New starting compound: UDP => dUDP. Reaction R02018 (nrdE, nrdF), as in step 1 of reaction sequence 1.
(8) dUDP <=> dUTP. Reaction R02331 (ndk), as in step 2 of reaction sequence 1.

## Reaction sequence 4
(1) L-Glutamine => Carbamoyl phosphate. 2 ATP + L-Glutamine + HCO3- + H2O <=> 2 ADP + Orthophosphate + L-Glutamate + Carbamoyl phosphate (R00575, EC 6.3.5.5). Catalysed by carbamoyl-phosphate synthase large subunit: carB (SCI_1018); carbamoyl-phosphate synthase small subunit: carA (SCI_1019).
(2) Carbamoyl phosphate => N-Carbamoyl-L-aspartate. Carbamoyl phosphate + L-Aspartate <=> Orthophosphate + N-Carbamoyl-L-aspartate (R01397, EC 2.1.3.2). Catalysed by aspartate carbamoyltransferase catalytic subunit: pyrB (SCI_1020).
(3) N-Carbamoyl-L-aspartate <=> (S)-Dihydroorotate. (S)-Dihydroorotate + H2O <=> N-Carbamoyl-L-aspartate (R01993, EC 3.5.2.3). Catalysed by dihydroorotase: pyrC (SCI_0866).
(4) (S)-Dihydroorotate <=> Orotate. (S)-Dihydroorotate + Fumarate <=> Orotate + Succinate (R01867, EC 1.3.98.1). Catalysed by dihydroorotate dehydrogenase (fumarate): pyrDa (SCI_0264). Alternatively: (S)-Dihydroorotate + NAD+ <=> Orotate + H+ + NADH (R01869, EC 1.3.1.14). Catalysed by dihydroorotate dehydrogenase (NAD+) catalytic subunit: pyrD (SCI_0781).
(5) Orotate + 5-Phospho-alpha-D-ribose 1-diphosphate <=> Orotidine 5'-phosphate. Orotidine 5'-phosphate + Diphosphate <=> Orotate + 5-Phospho-alpha-D-ribose 1-diphosphate (R01870, EC 2.4.2.10). Catalysed by orotate phosphoribosyltransferase: pyrE (SCI_0784).
(6) Orotidine 5'-phosphate => UMP. Orotidine 5'-phosphate <=> UMP + CO2 (R00965, EC 4.1.1.23). Catalysed by orotidine-5'-phosphate decarboxylase: pyrF (SCI_0782).

## Further reactions
* 3-Oxopropanoate => 3-Hydroxypropanoate. 3-Hydroxypropanoate + NADP+ <=> 3-Oxopropanoate + NADPH + H+ (R09289, EC 1.1.1.-). Catalysed by 3-hydroxy acid dehydrogenase / malonic semialdehyde reductase: SCI_1524.
* Uracil => UMP. UMP + Diphosphate <=> Uracil + 5-Phospho-alpha-D-ribose 1-diphosphate (R00966, EC 2.4.2.9). Catalysed by uracil phosphoribosyltransferase: upp (SCI_0516); pyrimidine operon attenuation protein / uracil phosphoribosyltransferase: pyrR (SCI_1022).
* UMP => Uridine. UMP + H2O <=> Uridine + Orthophosphate (R00963, EC 3.1.3.-). Catalysed by pyrimidine 5'-nucleotidase: SCI_1896.
* Uridine => UMP. ATP + Uridine <=> ADP + UMP (R00964, EC 2.7.1.48). Catalysed by uridine kinase: udk (SCI_1085).
* Uridine => UMP. UTP + Uridine <=> UDP + UMP (R00967). Catalysed by uridine kinase: udk.
* Uridine => UMP. GTP + Uridine <=> GDP + UMP (R00968, EC 2.7.1.48). Catalysed by uridine kinase: udk.
* Uridine => UMP. ITP + Uridine <=> IDP + UMP (R00970). Catalysed by uridine kinase: udk.
* Uridine <=> Uracil. Uridine + Orthophosphate <=> Uracil + alpha-D-Ribose 1-phosphate (R01876, EC 2.4.2.2). Catalysed by pyrimidine-nucleoside phosphorylase: pdp (SCI_1004).
* Uridine => UMP. dGTP + Uridine <=> dGDP + UMP (R01880). Catalysed by uridine kinase: udk.
* Uridine => UMP. dTTP + Uridine <=> dTDP + UMP (R02097). Catalysed by uridine kinase: udk.
* Uridine => UMP. dCTP + Uridine <=> dCDP + UMP (R02327). Catalysed by uridine kinase: udk.
* Uridine => UMP. dUTP + Uridine <=> dUDP + UMP (R02332). Catalysed by uridine kinase: udk.
* dUMP => dUDP. ATP + dUMP <=> ADP + dUDP (R02098, EC 2.7.4.9). Catalysed by dTMP kinase: tmk.
* dUMP => Deoxyuridine. dUMP + H2O <=> Deoxyuridine + Orthophosphate (R02102, EC 3.1.3.-). Catalysed by pyrimidine 5'-nucleotidase: SCI_1896.
* Deoxyuridine => dUMP. ATP + Deoxyuridine <=> ADP + dUMP (R02099, EC 2.7.1.21). Catalysed by thymidine kinase: tdk (SCI_0913).
* Deoxyuridine <=> Uracil. Deoxyuridine + Orthophosphate <=> Uracil + 2-Deoxy-D-ribose 1-phosphate (R02484, EC 2.4.2.2). Catalysed by pyrimidine-nucleoside phosphorylase: pdp.
* dTMP => Thymidine. dTMP + H2O <=> Thymidine + Orthophosphate (R01569, EC 3.1.3.-). Catalysed by pyrimidine 5'-nucleotidase: SCI_1896.
* Thymidine => dTMP. ATP + Thymidine <=> ADP + dTMP (R01567, EC 2.7.1.21). Catalysed by thymidine kinase: tdk.
* Thymidine <=> Thymine + 2-Deoxy-D-ribose 1-phosphate. Thymidine + Orthophosphate <=> Thymine + 2-Deoxy-D-ribose 1-phosphate (R01570, EC 2.4.2.2). Catalysed by pyrimidine-nucleoside phosphorylase: pdp.
* UTP => dUTP. UTP + Formate <=> dUTP + CO2 + H2O (R11635, EC 1.1.98.6). Catalysed by ribonucleoside-triphosphate reductase (formate): nrdD (SCI_1828).
* Cytosine <=> Cytidine. Cytidine + Orthophosphate <=> Cytosine + alpha-D-Ribose 1-phosphate (R02296, EC 2.4.2.2). Catalysed by pyrimidine-nucleoside phosphorylase: pdp.
* Cytidine => CMP. ATP + Cytidine <=> ADP + CMP (R00513, EC 2.7.1.48). Catalysed by uridine kinase: udk.
* CMP => Cytidine. CMP + H2O <=> Cytidine + Orthophosphate (R00511, EC 3.1.3.-). Catalysed by pyrimidine 5'-nucleotidase: SCI_1896.
* Cytidine => CMP. UTP + Cytidine <=> UDP + CMP (R00516). Catalysed by uridine kinase: udk.
* CMP <=> CDP. ATP + CMP <=> ADP + CDP (R00512, EC 2.7.4.25). Catalysed by CMP/dCMP kinase: cmk (SCI_1091).
* dCMP => dUMP. dCMP + H2O <=> dUMP + Ammonia (R01663, EC 3.5.4.12). Catalysed by dCMP deaminase: SCI_0978.
* dCMP => Deoxycytidine. dCMP + H2O <=> Deoxycytidine + Orthophosphate (R01664, EC 3.1.3.-). Catalysed by pyrimidine 5'-nucleotidase: SCI_1896.
* dCMP <=> dCDP. ATP + dCMP <=> ADP + dCDP (R01665, EC 2.7.4.25). Catalysed by CMP/dCMP kinase: cmk.
* 2'-Deoxy-5-hydroxymethylcytidine-5'-diphosphate => 2'-Deoxy-5-hydroxymethylcytidine-5'-triphosphate. 2'-Deoxy-5-hydroxymethylcytidine-5'-diphosphate + ATP <=> 2'-Deoxy-5-hydroxymethylcytidine-5'-triphosphate + ADP (R00139, EC 2.7.4.6). Catalysed by nucleoside-diphosphate kinase: ndk.
* Deoxycytidine => Deoxyuridine. Deoxycytidine + H2O <=> Deoxyuridine + Ammonia (R02485, EC 3.5.4.5). Catalysed by cytidine deaminase: cdd (SCI_1002).
* Cytidine => CMP. GTP + Cytidine <=> GDP + CMP (R00517, EC 2.7.1.48). Catalysed by uridine kinase: udk.
* Cytidine => CMP. dATP + Cytidine <=> dADP + CMP (R01548). Catalysed by uridine kinase: udk.
* Cytidine => Uridine. Cytidine + H2O <=> Uridine + Ammonia (R01878, EC 3.5.4.5). Catalysed by cytidine deaminase: cdd.
* Cytidine => CMP. dGTP + Cytidine <=> dGDP + CMP (R02091). Catalysed by uridine kinase: udk.
* Cytidine => CMP. dCTP + Cytidine <=> dCDP + CMP (R02371). Catalysed by uridine kinase: udk.
* Cytidine => CMP. dUTP + Cytidine <=> dUDP + CMP (R02372). Catalysed by uridine kinase: udk.
* CTP => dCTP. CTP + Formate <=> dCTP + CO2 + H2O (R11636, EC 1.1.98.6). Catalysed by ribonucleoside-triphosphate reductase (formate): nrdD.

## Compounds on the reference map, across all species
UDP; DNA; RNA; CMP; CTP; L-Glutamine; UTP; Urea; beta-Alanine; UMP; Uracil; CDP; 5-Phospho-alpha-D-ribose 1-diphosphate; Carbamoyl phosphate; Thymine; Thymidine; 3-Oxopropanoate; dCMP; Orotate; Uridine; (S)-Dihydroorotate; dTDP; dTMP; dUMP; Cytosine; Malonate; 5,6-Dihydrouracil; N-Carbamoyl-L-aspartate; dCTP; dTTP; dUTP; Cytidine; Deoxyuridine; 2-Deoxy-D-ribose 1-phosphate; dCDP; Barbiturate; Deoxycytidine; 3',5'-Cyclic CMP; 3-Hydroxypropanoate; Orotidine 5'-phosphate; Pseudouridine 5'-phosphate; (R)-3-Amino-2-methylpropanoate; dUDP; 3'-UMP; Carbamate; Pseudouridine; Methylmalonate; 2',3'-Cyclic CMP; 2',3'-Cyclic UMP; 5-Methylcytosine; 3-Ureidopropionate; 5-Hydroxymethyldeoxycytidylate; 5-Methylbarbiturate; 3'-CMP; P1,P4-Bis(5'-uridyl) tetraphosphate; 2'-Deoxy-5-hydroxymethylcytidine-5'-diphosphate; 2'-Deoxy-5-hydroxymethylcytidine-5'-triphosphate; 3-Oxo-3-ureidopropanoate; (Z)-3-Ureidoacrylate peracid; (Z)-3-Peroxyaminoacrylate; Aminoacrylate; Ureidoacrylate; 3-Oxo-3-ureidoisobutyrate; (R)-5,6-Dihydrothymine; (R)-3-Ureidoisobutyrate; 3',5'-Cyclic UMP

The pathway described above: Pyrimidine metabolism - Streptococcus constellatus subsp. pharyngis C1050
KEGG pathway scg00240
Class: Metabolism > Nucleotide metabolism

## Modules complete in this genome
* Pyrimidine ribonucleotide biosynthesis, UMP => UDP/UTP,CDP/CTP (M00052)
* Deoxyribonucleotide biosynthesis, ADP/GDP/CDP/UDP => dATP/dGTP/dCTP/dUTP (M00053)
* Pyrimidine deoxyribonucleotide biosynthesis, UDP => dTTP (M00938)

## Related pathways
* Pentose phosphate pathway; Arginine biosynthesis; Alanine, aspartate and glutamate metabolism; Valine, leucine and isoleucine degradation
